# Metabolic pathways - Thrips palmi (melon thrips) (part 8 of 9)
KEGG pathway tpal01100
Organism: Thrips palmi (melon thrips) (Eukaryotes > Animals > Insects > other Insecta)
Genes are placed on KEGG's reference pathway by orthology. The organism may not use every step.

## Further reactions
- 3-Methoxy-4-hydroxyphenylglycolaldehyde <=> 3-Methoxy-4-hydroxymandelate. 3-Methoxy-4-hydroxyphenylglycolaldehyde + NAD+ + H2O <=> 3-Methoxy-4-hydroxymandelate + NADH + H+ (R04891, EC 1.2.1.5). Catalysed by aldehyde dehydrogenase (NAD(P)+): 117647009, 117647969.
- 3-Methoxy-4-hydroxyphenylglycolaldehyde <=> 3-Methoxy-4-hydroxymandelate. 3-Methoxy-4-hydroxyphenylglycolaldehyde + NADP+ + H2O <=> 3-Methoxy-4-hydroxymandelate + NADPH + H+ (R04892, EC 1.2.1.5). Catalysed by aldehyde dehydrogenase (NAD(P)+): 117647009, 117647969.
- 3,4-Dihydroxymandelaldehyde <=> 3,4-Dihydroxyphenylethyleneglycol. 3,4-Dihydroxyphenylethyleneglycol + NAD+ <=> 3,4-Dihydroxymandelaldehyde + NADH + H+ (R04880, EC 1.1.1.1). Catalysed by S-(hydroxymethyl)glutathione dehydrogenase / alcohol dehydrogenase: 117640277, 117640278, Fdh.
- 3,4-Dihydroxymandelaldehyde <=> 3,4-Dihydroxymandelate. 3,4-Dihydroxymandelaldehyde + NAD+ + H2O <=> 3,4-Dihydroxymandelate + NADH + H+ (R04882, EC 1.2.1.5). Catalysed by aldehyde dehydrogenase (NAD(P)+): 117647009, 117647969.
- 3,4-Dihydroxymandelaldehyde <=> 3,4-Dihydroxymandelate. 3,4-Dihydroxymandelaldehyde + NADP+ + H2O <=> 3,4-Dihydroxymandelate + NADPH + H+ (R04883, EC 1.2.1.5). Catalysed by aldehyde dehydrogenase (NAD(P)+): 117647009, 117647969.
- L-Glutamate 5-semialdehyde <=> L-Glutamate. L-Glutamate 5-semialdehyde + NAD+ + H2O <=> L-Glutamate + NADH + H+ (R00245, EC 1.2.1.88). Catalysed by 1-pyrroline-5-carboxylate dehydrogenase: P5CDh1.
- 3'-Phosphoadenylyl sulfate <=> Adenylyl sulfate. 3'-Phosphoadenylyl sulfate + H2O <=> Adenylyl sulfate + Orthophosphate (R00508, EC 3.1.3.7). Catalysed by 3'(2'), 5'-bisphosphate nucleotidase: 117651337; Golgi-resident PAP phosphatase: 117650494.
- D-Galactose <=> Galactitol. D-Galactose + NADH + H+ <=> Galactitol + NAD+ (R01093, EC 1.1.1.21). Catalysed by aldehyde reductase: 117647499, 117647548.
- D-Galactose <=> Galactitol. D-Galactose + NADPH + H+ <=> Galactitol + NADP+ (R01095, EC 1.1.1.21). Catalysed by aldehyde reductase: 117647499, 117647548.
- Lactose <=> alpha-D-Glucose + D-Galactose. Lactose + H2O <=> alpha-D-Glucose + D-Galactose (R01678, EC 3.2.1.23). Catalysed by beta-galactosidase: 117641299.
- Raffinose <=> Melibiose. Raffinose + H2O <=> Melibiose + D-Fructose (R02410, EC 3.2.1.26). Catalysed by beta-fructofuranosidase: 117640710.
- Stachyose <=> D-Gal alpha 1->6D-Gal alpha 1->6D-Glucose. Stachyose + H2O <=> D-Gal alpha 1->6D-Gal alpha 1->6D-Glucose + D-Fructose (R03635, EC 3.2.1.26). Catalysed by beta-fructofuranosidase: 117640710.
- 1-Alkyl-2-acylglycerol <=> 1-Alkyl-2-acylglycerophosphoethanolamine. CDP-ethanolamine + 1-Alkyl-2-acylglycerol <=> CMP + 1-Alkyl-2-acylglycerophosphoethanolamine (R06364, EC 2.7.8.1). Catalysed by ethanolaminephosphotransferase: bbc, 117645653.
- sn-Glycerol 3-phosphate <=> Glycerone phosphate. sn-Glycerol 3-phosphate + NAD+ <=> Glycerone phosphate + NADH + H+ (R00842, EC 1.1.1.8). Catalysed by glycerol-3-phosphate dehydrogenase (NAD+): Gpdh1 (117649786).
- sn-Glycerol 3-phosphate <=> Glycerol. ATP + Glycerol <=> ADP + sn-Glycerol 3-phosphate (R00847, EC 2.7.1.30). Catalysed by glycerol kinase: 117641777, Gk2 (117647190), 117647421, 117653926.
- sn-Glycerol 3-phosphate <=> Glycerone phosphate. sn-Glycerol 3-phosphate + FAD <=> Glycerone phosphate + FADH2 (R00848, EC 1.1.5.3). Catalysed by glycerol-3-phosphate dehydrogenase: Gpo1 (117652073).
- Acylglycerone phosphate <=> O-Alkylglycerone phosphate. Acylglycerone phosphate + Long-chain alcohol <=> O-Alkylglycerone phosphate + Long-chain acid anion (R04311, EC 2.5.1.26). Catalysed by alkyldihydroxyacetonephosphate synthase: Agps (117646553).
- 2-Acetyl-1-alkyl-sn-glycero-3-phosphocholine <=> 1-Organyl-2-lyso-sn-glycero-3-phosphocholine. Acetyl-CoA + 1-Organyl-2-lyso-sn-glycero-3-phosphocholine <=> CoA + 2-Acetyl-1-alkyl-sn-glycero-3-phosphocholine (R03437, EC 2.3.1.67). Catalysed by lysophosphatidylcholine acyltransferase / lyso-PAF acetyltransferase: LPCAT (117650267).
- 1-Organyl-2-lyso-sn-glycero-3-phosphocholine <=> 1-Radyl-2-acyl-sn-glycero-3-phosphocholine. Acyl-CoA + 1-Organyl-2-lyso-sn-glycero-3-phosphocholine <=> CoA + 1-Radyl-2-acyl-sn-glycero-3-phosphocholine (R03438, EC 2.3.1.23). Catalysed by lysophosphatidylcholine acyltransferase / lyso-PAF acetyltransferase: LPCAT.
- 1-Organyl-2-lyso-sn-glycero-3-phosphocholine <=> 1-Radyl-2-acyl-sn-glycero-3-phosphocholine. 1-Radyl-2-acyl-sn-glycero-3-phosphocholine + H2O <=> 1-Organyl-2-lyso-sn-glycero-3-phosphocholine + Carboxylate (R07387, EC 3.1.1.4). Catalysed by secretory phospholipase A2: 117639344, 117639585, 117639668, 117641032, GXIVsPLA2, 117651877; calcium-independent phospholipase A2: 117639948, 117647430.
- 2-Acetyl-1-alkyl-sn-glycero-3-phosphocholine <=> 1-Organyl-2-lyso-sn-glycero-3-phosphocholine. 2-Acetyl-1-alkyl-sn-glycero-3-phosphocholine + H2O <=> 1-Organyl-2-lyso-sn-glycero-3-phosphocholine + Acetate (R04452, EC 3.1.1.47). Catalysed by platelet-activating factor acetylhydrolase: 117654348; platelet-activating factor acetylhydrolase IB subunit alpha: Lis-1 (117645376); platelet-activating factor acetylhydrolase IB subunit beta/gamma: Paf-AHalpha (117649056), 117649859.
- 1,2-Diacyl-sn-glycerol <=> Phosphatidate. ATP + 1,2-Diacyl-sn-glycerol <=> ADP + Phosphatidate (R02240, EC 2.7.1.107). Catalysed by diacylglycerol kinase (ATP): 117640037, rdgA (117645508), Dgkepsilon (117649630), 117652407, Dgk (117654095).
- N-Acetyl-D-glucosamine 6-phosphate <=> D-Glucosamine 6-phosphate. N-Acetyl-D-glucosamine 6-phosphate + H2O <=> D-Glucosamine 6-phosphate + Acetate (R02059, EC 3.5.1.25). Catalysed by N-acetylglucosamine-6-phosphate deacetylase: 117644402.
- 3-(Methylthio)propanoate <=> 1,2-Dihydroxy-5-(methylthio)pent-1-en-3-one. 1,2-Dihydroxy-5-(methylthio)pent-1-en-3-one + Oxygen <=> 3-(Methylthio)propanoate + Formate + CO (R07363, EC 1.13.11.53). Catalysed by 1,2-dihydroxy-3-keto-5-methylthiopentene dioxygenase: Adi1.
- Phytic acid <=> 1-Diphosinositol pentakisphosphate. ATP + Phytic acid <=> ADP + 1-Diphosinositol pentakisphosphate (R05799, EC 2.7.4.24). Catalysed by inositol-hexakisphosphate/diphosphoinositol-pentakisphosphate 1-kinase: l(1)G0196 (117646135).
- 1-Diphosinositol pentakisphosphate <=> 1D-myo-Inositol 1,5-bis(diphosphate) 2,3,4,6-tetrakisphosphate. ATP + 1-Diphosinositol pentakisphosphate <=> ADP + 1D-myo-Inositol 1,5-bis(diphosphate) 2,3,4,6-tetrakisphosphate (R10548, EC 2.7.4.21). Catalysed by inositol-hexakisphosphate 5-kinase: 117646413, 117650287.
- Phytic acid <=> 5-PP-InsP5. ATP + Phytic acid <=> ADP + 5-PP-InsP5 (R09087, EC 2.7.4.21). Catalysed by inositol-hexakisphosphate 5-kinase: 117646413, 117650287.
- 5-PP-InsP5 <=> 1D-myo-Inositol 1,5-bis(diphosphate) 2,3,4,6-tetrakisphosphate. ATP + 5-PP-InsP5 <=> ADP + 1D-myo-Inositol 1,5-bis(diphosphate) 2,3,4,6-tetrakisphosphate (R08964, EC 2.7.4.24). Catalysed by inositol-hexakisphosphate/diphosphoinositol-pentakisphosphate 1-kinase: l(1)G0196.
- 1-Acylglycerol <=> 1-Acyl-sn-glycerol 3-phosphate. ATP + 1-Acylglycerol <=> ADP + 1-Acyl-sn-glycerol 3-phosphate (R02757, EC 2.7.1.94). Catalysed by acylglycerol kinase: Mulk (117652520).
- 1-Acylglycerol <=> 1,2-Diacyl-sn-glycerol. Acyl-CoA + 1-Acylglycerol <=> CoA + 1,2-Diacyl-sn-glycerol (R03755, EC 2.3.1.22). Catalysed by 2-acylglycerol O-acyltransferase 2: 117642256, 117645085, 117653260; 2-acylglycerol O-acyltransferase 1: 117647301, 117647946, 117648493.
- 1-Acylglycerol <=> 1,2-Diacyl-sn-glycerol. 2,3-Dehydroacyl-CoA + 1-Acylglycerol <=> CoA + 1,2-Diacyl-sn-glycerol (R03756, EC 2.3.1.22). Catalysed by 2-acylglycerol O-acyltransferase 2: 117642256, 117645085, 117653260; 2-acylglycerol O-acyltransferase 1: 117647301, 117647946, 117648493.
- Globotriaosylceramide <=> Globoside. H2O + Globoside <=> N-Acetyl-D-galactosamine + Globotriaosylceramide (R05963, EC 3.2.1.52). Catalysed by hexosaminidase: Hexo1, 117641338, 117641840, 117643024.
- Globoside <=> IV4-alpha-Gal-Gb4Cer. UDP-D-galactose + Globoside <=> UDP + IV4-alpha-Gal-Gb4Cer (R11376, EC 2.4.1.228). Catalysed by lactosylceramide 4-alpha-galactosyltransferase: 117645872.
- NORint <=> NOR2 antigen. UDP-D-galactose + NORint <=> UDP + NOR2 antigen (R11377, EC 2.4.1.228). Catalysed by lactosylceramide 4-alpha-galactosyltransferase: 117645872.
- GM2 <=> GM1. GM1 + H2O <=> GM2 + D-Galactose (R06010, EC 3.2.1.23). Catalysed by beta-galactosidase: 117641299.
- GM3 <=> GM2. GM2 + H2O <=> GM3 + N-Acetyl-D-galactosamine (R06004, EC 3.2.1.52). Catalysed by hexosaminidase: Hexo1, 117641338, 117641840, 117643024.
- Phosphatidylethanolamine <=> Phosphatidate. Phosphatidylethanolamine + H2O <=> Ethanolamine + Phosphatidate (R02051, EC 3.1.4.4). Catalysed by phospholipase D1/2: Pld; phospholipase D3/4: 117640969.
- CDP-diacylglycerol <=> Phosphatidylglycerophosphate. CDP-diacylglycerol + sn-Glycerol 3-phosphate <=> CMP + Phosphatidylglycerophosphate (R01801, EC 2.7.8.5). Catalysed by CDP-diacylglycerol---glycerol-3-phosphate 3-phosphatidyltransferase: PGS1 (117649938).
- CDP-diacylglycerol + Phosphatidylglycerol <=> Cardiolipin. Phosphatidylglycerol + CDP-diacylglycerol <=> Cardiolipin + CMP (R02030, EC 2.7.8.41). Catalysed by cardiolipin synthase (CMP-forming): CLS (117650905).
- D-Glucose 6-phosphate <=> D-Glucose. ATP + D-Glucose <=> ADP + D-Glucose 6-phosphate (R00299, EC 2.7.1.1). Catalysed by hexokinase: Hex-A, 117647074.
- D-Glucose 6-phosphate <=> D-Glucose. D-Glucose 6-phosphate + H2O <=> D-Glucose + Orthophosphate (R00303, EC 3.1.3.9). Catalysed by glucose-6-phosphatase: G6P.
- D-Glucose 6-phosphate <=> D-Fructose 6-phosphate (R00771, EC 5.3.1.9). Catalysed by glucose-6-phosphate isomerase: Pgi.
- D-Glucose 6-phosphate <=> 1D-myo-Inositol 3-phosphate (R07324, EC 5.5.1.4). Catalysed by myo-inositol-1-phosphate synthase: Inos (117647224).
- Lactosylceramide <=> Glucosylceramide. Lactosylceramide + H2O <=> Glucosylceramide + D-Galactose (R03355, EC 3.2.1.23). Catalysed by beta-galactosidase: 117641299.
- Lactosylceramide sulfate <=> Gangliotriaosylceramide-II3 sulfate. Gangliotriaosylceramide-II3 sulfate + H2O <=> Lactosylceramide sulfate + N-Acetyl-D-galactosamine (R12963, EC 3.2.1.52). Catalysed by hexosaminidase: Hexo1, 117641338, 117641840, 117643024.
- Glutathione <=> Cys-Gly. Glutathione + H2O <=> Cys-Gly + L-Glutamate (R00494, EC 3.4.19.13). Catalysed by gamma-glutamyltranspeptidase / glutathione hydrolase: 117653557; gamma-glutamyltranspeptidase / glutathione hydrolase / leukotriene-C4 hydrolase: 117644315, 117644412.
- Cys-Gly <=> Glycine + L-Cysteine. Cys-Gly + H2O <=> L-Cysteine + Glycine (R00899, EC 3.4.11.1, 3.4.11.2). Catalysed by leucyl aminopeptidase: Dip-B (117653378); aminopeptidase N: 117640952, 117641062, 117641723, 117644766, 117645800, 117647106, 117647699, 117649088, 117649089, 117649166, 117649501, 117650021, 117650024.
- Glutathione <=> (5-L-Glutamyl)-L-amino acid. Glutathione + L-Amino acid <=> Cys-Gly + (5-L-Glutamyl)-L-amino acid (R01262, EC 2.3.2.2). Catalysed by gamma-glutamyltranspeptidase / glutathione hydrolase: 117653557; gamma-glutamyltranspeptidase / glutathione hydrolase / leukotriene-C4 hydrolase: 117644315, 117644412.
- (5-L-Glutamyl)-L-amino acid <=> 5-Oxoproline. (5-L-Glutamyl)-L-amino acid <=> 5-Oxoproline + L-Amino acid (R03749, EC 4.3.2.9). Catalysed by gamma-glutamylcyclotransferase: 117642591.
- Glutathione <=> R-S-Glutathione. RX + Glutathione <=> Halide + R-S-Glutathione (R03522, EC 2.5.1.18). Catalysed by glutathione S-transferase: 117639329, 117639548, 117640340, Mgstl (117640653), 117641149, 117641291, 117644893, 117646822, 117646901, 117650872, 117651026, 117651027, 117651034, 117651331, 117651706, 117652434, 117652637, 117654144; prostaglandin-H2 D-isomerase / glutathione transferase: 117638988, 117645169, 117650615, 117654387.
- R-S-Glutathione <=> R-S-Cysteinylglycine. R-S-Glutathione + H2O <=> R-S-Cysteinylglycine + L-Glutamate (R03916, EC 2.3.2.2). Catalysed by gamma-glutamyltranspeptidase / glutathione hydrolase: 117653557; gamma-glutamyltranspeptidase / glutathione hydrolase / leukotriene-C4 hydrolase: 117644315, 117644412.
- R-S-Cysteinylglycine <=> S-Substituted L-cysteine. R-S-Cysteinylglycine + H2O <=> S-Substituted L-cysteine + Glycine (R04951, EC 3.4.11.1, 3.4.11.2). Catalysed by leucyl aminopeptidase: Dip-B; aminopeptidase N: 117640952, 117641062, 117641723, 117644766, 117645800, 117647106, 117647699, 117649088, 117649089, 117649166, 117649501, 117650021, 117650024.
- Glutathione <=> 5-Oxoproline + Cys-Gly. Glutathione <=> Cys-Gly + 5-Oxoproline (R11861, EC 4.3.2.7). Catalysed by glutathione-specific gamma-glutamylcyclotransferase: 117649657, 117652270.
- Glutathione disulfide <=> Glutathione. Hydrogen peroxide + 2 Glutathione <=> Glutathione disulfide + 2 H2O (R00274, EC 1.11.1.9). Catalysed by glutathione peroxidase: 117642023, 117643423.
- Glutathione disulfide <=> Glutathione. 2 Glutathione + ROOH <=> Glutathione disulfide + H2O + ROH (R12578, EC 1.11.1.27). Catalysed by peroxiredoxin 6: Prx6a.
- Paragloboside <=> IV4Gala-nLc4-Cer. UDP-D-galactose + Paragloboside <=> UDP + IV4Gala-nLc4-Cer (R11375, EC 2.4.1.228). Catalysed by lactosylceramide 4-alpha-galactosyltransferase: 117645872.
- Dolichyl diphosphate <=> Dolichyl phosphate. Dolichyl diphosphate + H2O <=> Dolichyl phosphate + Orthophosphate (R01004, EC 3.6.1.43). Catalysed by dolichyldiphosphatase: 117641706.
- Pyridoxal <=> Pyridoxal phosphate. Pyridoxal phosphate + H2O <=> Pyridoxal + Orthophosphate (R00173, EC 3.1.3.74). Catalysed by pyridoxal phosphate phosphatase PHOSPHO2: 117639421.
- L-Asparagine <=> L-Aspartate. ATP + L-Aspartate + L-Glutamine + H2O <=> AMP + Diphosphate + L-Asparagine + L-Glutamate (R00578, EC 6.3.5.4). Catalysed by asparagine synthase (glutamine-hydrolysing): AsnS (117654263).
- ITP <=> IDP. ITP + H2O <=> IDP + Orthophosphate (R00719, EC 3.6.1.5). Catalysed by apyrase: 117641665.
- IDP <=> IMP. IDP + H2O <=> IMP + Orthophosphate (R00961, EC 3.6.1.5, 3.6.1.6, 3.6.1.64). Catalysed by apyrase: 117641665; ectonucleoside triphosphate diphosphohydrolase 5/6: 117653844; soluble calcium-activated nucleotidase 1: 117646607; U8 snoRNA-decapping enzyme: 117646651.
- ITP <=> IDP. ATP + IDP <=> ADP + ITP (R00722, EC 2.7.4.6). Catalysed by nucleoside-diphosphate kinase: nmdyn-D7, awd, nmdyn-D6.
- Ethanol <=> Acetaldehyde. Ethanol + NADP+ <=> Acetaldehyde + NADPH + H+ (R00746, EC 1.1.1.2). Catalysed by alcohol dehydrogenase (NADP+): 117640162, 117643307, 117643308, 117643309, 117643310, 117643311, 117643535, 117644216, 117645880, 117645902, 117646909.
- Ethanol <=> Acetaldehyde. Ethanol + NAD+ <=> Acetaldehyde + NADH + H+ (R00754, EC 1.1.1.1). Catalysed by S-(hydroxymethyl)glutathione dehydrogenase / alcohol dehydrogenase: 117640277, 117640278, Fdh.
- D-Sorbitol <=> D-Fructose. D-Sorbitol + NAD+ <=> D-Fructose + NADH + H+ (R00875, EC 1.1.1.14). Catalysed by L-iditol 2-dehydrogenase: 117649801.
- P1,P4-Bis(5'-uridyl) tetraphosphate <=> UTP. P1,P4-Bis(5'-uridyl) tetraphosphate + H2O <=> UTP + UMP (R00969, EC 3.6.1.17). Catalysed by bis(5'-nucleosidyl)-tetraphosphatase: Apf.
- Dolichyl phosphate D-mannose <=> GDP-mannose + Dolichyl phosphate. GDP-mannose + Dolichyl phosphate <=> GDP + Dolichyl phosphate D-mannose (R01009, EC 2.4.1.83). Catalysed by dolichol-phosphate mannosyltransferase: Dpm1 (117646185); dolichol-phosphate mannosyltransferase subunit 3: Dpm3 (117653943).
- D-Ribose <=> D-Ribose 5-phosphate. ATP + D-Ribose <=> ADP + D-Ribose 5-phosphate (R01051, EC 2.7.1.15). Catalysed by ribokinase: 117640459.
- ADP-ribose <=> D-Ribose 5-phosphate. ADP-ribose + H2O <=> AMP + D-Ribose 5-phosphate (R01054, EC 3.6.1.13). Catalysed by ADP-ribose diphosphatase / 8-oxo-dGDP phosphatase / ADP-D-ribose pyrophosphorylase: 117645005; ADP-ribose diphosphatase: 117639354.
- Histamine <=> L-Histidine. L-Histidine <=> Histamine + CO2 (R01167, EC 4.1.1.22). Catalysed by histidine decarboxylase: Hdc (117653933).
- P1,P4-Bis(5'-guanosyl) tetraphosphate <=> GTP. P1,P4-Bis(5'-guanosyl) tetraphosphate + H2O <=> GTP + GMP (R01232, EC 3.6.1.17). Catalysed by bis(5'-nucleosidyl)-tetraphosphatase: Apf.
- 2-Oxosuccinamate <=> Oxaloacetate. 2-Oxosuccinamate + H2O <=> Oxaloacetate + Ammonia (R00348, EC 3.5.1.3). Catalysed by omega-amidase: 117649793.
- Acyl-[acyl-carrier protein] <=> trans-2,3-Dehydroacyl-[acyl-carrier protein]. Acyl-[acyl-carrier protein] + NADP+ <=> trans-2,3-Dehydroacyl-[acyl-carrier protein] + NADPH + H+ (R01404, EC 1.3.1.-). Catalysed by fatty acid synthase, animal type: 117639322, 117642648, 117643551, 117647203, 117647484, FASN1, 117651001; mitochondrial enoyl-[acyl-carrier protein] reductase / trans-2-enoyl-CoA reductase: 117650655.
- D-Xylose <=> D-Xylonolactone. D-Xylose + NADP+ <=> D-Xylonolactone + NADPH + H+ (R01430, EC 1.1.1.179). Catalysed by dihydrodiol dehydrogenase / D-xylose 1-dehydrogenase (NADP): 117645221, 117653083.
- D-Xylose <=> Xylitol. Xylitol + NADP+ <=> D-Xylose + NADPH + H+ (R01431, EC 1.1.1.21). Catalysed by aldehyde reductase: 117647499, 117647548.
- D-Xylose <=> D-Xylulose (R01432, EC 5.3.1.5). Catalysed by xylose isomerase: 117650459.
- Cob(I)alamin <=> Cobamide coenzyme. ATP + Cob(I)alamin <=> Triphosphate + Cobamide coenzyme (R01492, EC 2.5.1.17). Catalysed by cob(I)alamin adenosyltransferase: 117644354.
- Deoxycytidine <=> dCMP. dCMP + H2O <=> Deoxycytidine + Orthophosphate (R01664, EC 3.1.3.5, 3.1.3.89). Catalysed by 5'-nucleotidase: 117646486, Nt5b; 5'-deoxynucleotidase: 117650046; 5'-nucleotidase: 117641724, 117642589.
- Deoxycytidine <=> dCMP. ATP + Deoxycytidine <=> ADP + dCMP (R01666, EC 2.7.1.145, 2.7.1.74). Catalysed by deoxycitidine/deoxyadenosine/deoxyguanosine kinase: 117652669; deoxynucleoside kinase: 117642345, 117644223, 117644227, 117644838, 117645549, 117646362, 117646570, 117647020, 117647901, 117648133, 117650702, 117650881, 117652427, 117652670, 117653641.
- Pyridoxal <=> Pyridoxamine. Pyridoxamine + H2O + Oxygen <=> Pyridoxal + Ammonia + Hydrogen peroxide (R01710, EC 1.4.3.5). Catalysed by pyridoxamine 5'-phosphate oxidase: 117646129.
- Pyridoxal <=> Pyridoxine. Pyridoxine + Oxygen <=> Pyridoxal + Hydrogen peroxide (R01711, EC 1.4.3.5). Catalysed by pyridoxamine 5'-phosphate oxidase: 117646129.
- (R)-S-Lactoylglutathione <=> (R)-Lactate. (R)-S-Lactoylglutathione + H2O <=> Glutathione + (R)-Lactate (R01736, EC 3.1.2.6). Catalysed by hydroxyacylglutathione hydrolase: tzn (117650109).
- D-Sorbitol <=> alpha-D-Glucose. D-Sorbitol + NADP+ <=> alpha-D-Glucose + NADPH + H+ (R01787, EC 1.1.1.21). Catalysed by aldehyde reductase: 117647499, 117647548.
- Sedoheptulose <=> Sedoheptulose 7-phosphate. ATP + Sedoheptulose <=> ADP + Sedoheptulose 7-phosphate (R01844, EC 2.7.1.14). Catalysed by sedoheptulokinase: 117644598.
- D-Glucosamine <=> D-Glucosamine 6-phosphate. ATP + D-Glucosamine <=> ADP + D-Glucosamine 6-phosphate (R01961, EC 2.7.1.1). Catalysed by hexokinase: Hex-A, 117647074.
- Imidazole-4-acetaldehyde <=> Imidazole-4-acetate. Imidazole-4-acetaldehyde + NAD+ + H2O <=> Imidazole-4-acetate + NADH + H+ (R04065, EC 1.2.1.3). Catalysed by aldehyde dehydrogenase (NAD+): 117643165, 117643275, Aldh; aldehyde dehydrogenase family 7 member A1: Aldh7A1.
- Methylimidazole acetaldehyde <=> Methylimidazoleacetic acid. Methylimidazole acetaldehyde + NAD+ + H2O <=> Methylimidazoleacetic acid + NADH + H+ (R04996, EC 1.2.1.5). Catalysed by aldehyde dehydrogenase (NAD(P)+): 117647009, 117647969.
- 5alpha-Pregnane-3,20-dione <=> Progesterone. 5alpha-Pregnane-3,20-dione + NADP+ <=> Progesterone + NADPH + H+ (R02208, EC 1.3.1.22). Catalysed by 3-oxo-5-alpha-steroid 4-dehydrogenase 3 / polyprenol reductase: 117647953.
- Arachidonate <=> Phosphatidylcholine. Phosphatidylcholine + H2O <=> 1-Acyl-sn-glycero-3-phosphocholine + Arachidonate (R01317, EC 3.1.1.4). Catalysed by secretory phospholipase A2: 117639344, 117639585, 117639668, 117641032, GXIVsPLA2, 117651877; calcium-independent phospholipase A2: 117639948, 117647430.
- Prostaglandin D2 <=> Prostaglandin H2. Prostaglandin H2 <=> Prostaglandin D2 (R02266, EC 5.3.99.2). Catalysed by prostaglandin-H2 D-isomerase / glutathione transferase: 117638988, 117645169, 117650615, 117654387.
- Nicotinamide-beta-riboside <=> Nicotinamide. Nicotinamide-beta-riboside + Orthophosphate <=> Nicotinamide + alpha-D-Ribose 1-phosphate (R02294, EC 2.4.2.1). Catalysed by purine-nucleoside phosphorylase: 117651092.
- Nicotinamide-beta-riboside <=> Nicotinamide D-ribonucleotide. Nicotinamide D-ribonucleotide + H2O <=> Nicotinamide-beta-riboside + Orthophosphate (R02323, EC 3.1.3.5). Catalysed by 5'-nucleotidase: 117646486, Nt5b; 5'-nucleotidase: 117641724, 117642589.
- Nicotinamide D-ribonucleotide <=> NAD+. ATP + Nicotinamide D-ribonucleotide <=> Diphosphate + NAD+ (R00137, EC 2.7.7.1, 2.7.7.18). Catalysed by nicotinamide mononucleotide adenylyltransferase: Nmnat.
- Nicotinamide-beta-riboside <=> Nicotinamide D-ribonucleotide. ATP + Nicotinamide-beta-riboside <=> ADP + Nicotinamide D-ribonucleotide (R02324, EC 2.7.1.22). Catalysed by nicotinamide/nicotinate riboside kinase: 117650300.
- Bilirubin <=> Bilirubin beta-diglucuronide. 2 UDP-glucuronate + Bilirubin <=> 2 UDP + Bilirubin beta-diglucuronide (R02389, EC 2.4.1.17). Catalysed by glucuronosyltransferase: 117639448, 117640421, 117642041, 117642630, 117645068, 117645418, 117645784, 117646271, 117646813, 117650772, 117652554, 117653709.
- Bilirubin <=> Biliverdin. Bilirubin + NAD+ <=> Biliverdin + NADH + H+ (R02391, EC 1.3.1.24). Catalysed by biliverdin reductase / flavin reductase: 117644131.
- Bilirubin <=> Biliverdin. Bilirubin + NADP+ <=> Biliverdin + NADPH + H+ (R02393, EC 1.3.1.24). Catalysed by biliverdin reductase / flavin reductase: 117644131.
- Cysteamine <=> Hypotaurine. Cysteamine + Oxygen <=> Hypotaurine (R02467, EC 1.13.11.19). Catalysed by cysteamine dioxygenase: 117653448.
- Deoxycytidine <=> Deoxyuridine. Deoxycytidine + H2O <=> Deoxyuridine + Ammonia (R02485, EC 3.5.4.5). Catalysed by cytidine deaminase: 117646764.
- Deoxyuridine <=> dUMP. ATP + Deoxyuridine <=> ADP + dUMP (R02099, EC 2.7.1.145, 2.7.1.21). Catalysed by thymidine kinase: 117642767; deoxynucleoside kinase: 117642345, 117644223, 117644227, 117644838, 117645549, 117646362, 117646570, 117647020, 117647901, 117648133, 117650702, 117650881, 117652427, 117652670, 117653641.
- Deoxyuridine <=> dUMP. dUMP + H2O <=> Deoxyuridine + Orthophosphate (R02102, EC 3.1.3.5, 3.1.3.89). Catalysed by 5'-nucleotidase: 117646486, Nt5b; 5'-deoxynucleotidase: 117650046; 5'-nucleotidase: 117641724, 117642589.
- Deoxyuridine <=> Uracil. Deoxyuridine + Orthophosphate <=> Uracil + 2-Deoxy-D-ribose 1-phosphate (R02484, EC 2.4.2.3, 2.4.2.4, 2.4.2.1). Catalysed by uridine phosphorylase: 117649165; thymidine phosphorylase: 117648227; purine-nucleoside phosphorylase: 117651092.
- Cinnamoyl-CoA <=> trans-Cinnamate. ATP + trans-Cinnamate + CoA <=> AMP + Diphosphate + Cinnamoyl-CoA (R02255, EC 6.2.1.12). Catalysed by 4-coumarate--CoA ligase: 117642233, 117651137, 117651158, 117652876.
- (R)-Lactaldehyde <=> Methylglyoxal. (R)-Lactaldehyde + NAD+ <=> Methylglyoxal + NADH + H+ (R02527, EC 1.1.1.79). Catalysed by glyoxylate/hydroxypyruvate reductase: 117644280.
- (R)-S-Lactoylglutathione <=> Methylglyoxal. (R)-S-Lactoylglutathione <=> Glutathione + Methylglyoxal (R02530, EC 4.4.1.5). Catalysed by lactoylglutathione lyase: Glo1 (117642510).
- Prostaglandin F2alpha <=> Prostaglandin E2. Prostaglandin F2alpha + NADP+ <=> Prostaglandin E2 + NADPH + H+ (R02581, EC 1.1.1.184). Catalysed by carbonyl reductase 3: 117648155, 117648167.
- Prostaglandin E2 <=> Prostaglandin H2. Prostaglandin H2 <=> Prostaglandin E2 (R02265, EC 5.3.99.3). Catalysed by microsomal prostaglandin-E synthase 2: Su(P) (117653346); cytosolic prostaglandin-E synthase: p23 (117640582).
- N-Trimethyl-2-aminoethylphosphonate <=> CMP-N-trimethyl-2-aminoethylphosphonate. CTP + N-Trimethyl-2-aminoethylphosphonate <=> Diphosphate + CMP-N-trimethyl-2-aminoethylphosphonate (R02590, EC 2.7.7.15). Catalysed by choline-phosphate cytidylyltransferase: 117643421, 117650106.
- beta-D-Fructose 6-phosphate <=> alpha-D-Glucose 6-phosphate. alpha-D-Glucose 6-phosphate <=> beta-D-Fructose 6-phosphate (R02740, EC 5.3.1.9). Catalysed by glucose-6-phosphate isomerase: Pgi.
- 2-Deoxy-D-ribose 1-phosphate <=> 2-Deoxy-D-ribose 5-phosphate (R02749, EC 5.4.2.7). Catalysed by phosphoglucomutase / phosphopentomutase: Pgm2a.
- 2-Deoxy-D-ribose 5-phosphate <=> D-Glyceraldehyde 3-phosphate. 2-Deoxy-D-ribose 5-phosphate <=> D-Glyceraldehyde 3-phosphate + Acetaldehyde (R01066, EC 4.1.2.4). Catalysed by deoxyribose-phosphate aldolase: Dera (117643508).
- 2-Deoxy-D-ribose 5-phosphate <=> Deoxyribose. 2-Deoxy-D-ribose 5-phosphate + ADP <=> Deoxyribose + ATP (R02750, EC 2.7.1.15). Catalysed by ribokinase: 117640459.
- P1,P4-Bis(5'-xanthosyl) tetraphosphate <=> XTP. P1,P4-Bis(5'-xanthosyl) tetraphosphate + H2O <=> XTP + Xanthosine 5'-phosphate (R02805, EC 3.6.1.17). Catalysed by bis(5'-nucleosidyl)-tetraphosphatase: Apf.
- Pantetheine <=> Pantetheine 4'-phosphate. ATP + Pantetheine <=> ADP + Pantetheine 4'-phosphate (R02971, EC 2.7.1.33). Catalysed by type II pantothenate kinase: fbl.
- Leukotriene B4 <=> Leukotriene A4. Leukotriene A4 + H2O <=> Leukotriene B4 (R03057, EC 3.3.2.6). Catalysed by leukotriene-A4 hydrolase: 117642755.
- 3-Mercaptolactate <=> Mercaptopyruvate. 3-Mercaptolactate + NAD+ <=> Mercaptopyruvate + NADH + H+ (R03104, EC 1.1.1.27). Catalysed by L-lactate dehydrogenase: 117640077.
- 4-Trimethylammoniobutanal <=> 4-Trimethylammoniobutanoate. 4-Trimethylammoniobutanal + NAD+ + H2O <=> 4-Trimethylammoniobutanoate + NADH + H+ (R03283, EC 1.2.1.3). Catalysed by aldehyde dehydrogenase (NAD+): 117643165, 117643275, Aldh; aldehyde dehydrogenase family 7 member A1: Aldh7A1.
- 4-Trimethylammoniobutanoate <=> Carnitine. 4-Trimethylammoniobutanoate + 2-Oxoglutarate + Oxygen <=> Carnitine + Succinate + CO2 (R02397, EC 1.14.11.1). Catalysed by gamma-butyrobetaine dioxygenase: 117643097.
- Pseudouridine <=> Pseudouridine 5'-phosphate. ATP + Pseudouridine <=> ADP + Pseudouridine 5'-phosphate (R03315, EC 2.7.1.83). Catalysed by pseudouridylate synthase / pseudouridine kinase: 117640714.
- Protein lysine <=> Procollagen 5-hydroxy-L-lysine. Protein lysine + 2-Oxoglutarate + Oxygen <=> Procollagen 5-hydroxy-L-lysine + Succinate + CO2 (R03376, EC 1.14.11.4). Catalysed by lysyl hydroxylase/galactosyltransferase/glucosyltransferase: Plod (117640830).
- Procollagen 5-hydroxy-L-lysine <=> 5-(D-Galactosyloxy)-L-lysine-procollagen. UDP-alpha-D-galactose + Procollagen 5-hydroxy-L-lysine <=> UDP + 5-(D-Galactosyloxy)-L-lysine-procollagen (R03380, EC 2.4.1.50). Catalysed by collagen beta-1,O-galactosyltransferase: 117653604; lysyl hydroxylase/galactosyltransferase/glucosyltransferase: Plod.
- L-Hydroxylysine <=> 5-Phosphooxy-L-lysine. GTP + L-Hydroxylysine <=> GDP + 5-Phosphooxy-L-lysine (R03378, EC 2.7.1.81). Catalysed by hydroxylysine kinase: 117644479.
- 1-(1-Alkenyl)-sn-glycero-3-phosphoethanolamine <=> sn-Glycero-3-phosphoethanolamine. 1-(1-Alkenyl)-sn-glycero-3-phosphoethanolamine + H2O <=> Aldehyde + sn-Glycero-3-phosphoethanolamine (R03415, EC 3.3.2.2). Catalysed by alkenylglycerophosphocholine hydrolase: 117648315.
- N6,N6,N6-Trimethyl-L-lysine <=> (3S)-3-Hydroxy-N6,N6,N6-trimethyl-L-lysine. N6,N6,N6-Trimethyl-L-lysine + 2-Oxoglutarate + Oxygen <=> (3S)-3-Hydroxy-N6,N6,N6-trimethyl-L-lysine + Succinate + CO2 (R03451, EC 1.14.11.8). Catalysed by trimethyllysine dioxygenase: Tmlh (117650056).
- 1D-myo-Inositol 3,4,5,6-tetrakisphosphate <=> 1D-myo-Inositol 1,3,4,5,6-pentakisphosphate. ATP + 1D-myo-Inositol 3,4,5,6-tetrakisphosphate <=> ADP + 1D-myo-Inositol 1,3,4,5,6-pentakisphosphate (R03479, EC 2.7.1.134). Catalysed by inositol-1,3,4-trisphosphate 5/6-kinase / inositol-tetrakisphosphate 1-kinase: 117641348.
- Phylloquinone <=> Vitamin K1 epoxide. Phylloquinone + Oxidized dithiothreitol + H2O <=> Vitamin K1 epoxide + Dithiothreitol (R03511, EC 1.17.4.4). Catalysed by vitamin-K-epoxide reductase (warfarin-sensitive): Vkor (117645287).
- Vitamin K1 epoxide <=> Phylloquinol. Gla protein + Vitamin K1 epoxide + H2O <=> Gla protein precursor + Phylloquinol + CO2 + Oxygen (R05144, EC 4.1.1.90). Catalysed by vitamin K-dependent gamma-carboxylase: 117653491.
- 2-Hydroxyglutarate <=> 2-Oxoglutarate. 2-Hydroxyglutarate + FAD <=> 2-Oxoglutarate + FADH2 (R03534, EC 1.1.99.2). Catalysed by 2-hydroxyglutarate dehydrogenase: L2HGDH (117653905).
- Carbamate <=> Carbamoyl phosphate. ATP + Carbamate <=> ADP + Carbamoyl phosphate (R01395, EC 6.3.5.5). Catalysed by carbamoyl-phosphate synthase / aspartate carbamoyltransferase / dihydroorotase: rudimentary.
- Hydrogen selenide <=> Selenophosphoric acid. ATP + Hydrogen selenide + H2O <=> AMP + Selenophosphoric acid + Orthophosphate (R03595, EC 2.7.9.3). Catalysed by selenide, water dikinase: Sps1 (117639190).
- Selenophosphoric acid <=> L-Selenocysteinyl-tRNA(Sec). O-Phosphoseryl-tRNA(Sec) + Selenophosphoric acid + H2O <=> L-Selenocysteinyl-tRNA(Sec) + 2 Orthophosphate (R08224, EC 2.9.1.2). Catalysed by O-phospho-L-seryl-tRNASec:L-selenocysteinyl-tRNA synthase: 117646731.
- Linoleate <=> Phosphatidylcholine. Phosphatidylcholine + H2O <=> 1-Acyl-sn-glycero-3-phosphocholine + Linoleate (R07064, EC 3.1.1.4). Catalysed by secretory phospholipase A2: 117639344, 117639585, 117639668, 117641032, GXIVsPLA2, 117651877; calcium-independent phospholipase A2: 117639948, 117647430.
- Glutaminyl-tRNA <=> L-Glutamine. ATP + L-Glutamine + tRNA(Gln) <=> AMP + Diphosphate + Glutaminyl-tRNA (R03652, EC 6.1.1.18). Catalysed by glutaminyl-tRNA synthetase: GlnRS (117651608).
- 5,6-Dihydroxyindole <=> Indole-5,6-quinone. 2 5,6-Dihydroxyindole + Oxygen <=> 2 Indole-5,6-quinone + 2 H2O (R04884, EC 1.14.18.1). Catalysed by tyrosinase: 117648541.
- 2-Dehydro-3-deoxy-L-fuconate <=> L-Fuconate. L-Fuconate <=> 2-Dehydro-3-deoxy-L-fuconate + H2O (R03688, EC 4.2.1.68). Catalysed by L-fuconate dehydratase: 117650949.
- Tryparedoxin <=> Tryparedoxin disulfide. 2'-Deoxyribonucleoside diphosphate + Tryparedoxin disulfide + H2O <=> Ribonucleoside diphosphate + Tryparedoxin (R08363, EC 1.17.4.1). Catalysed by ribonucleoside-diphosphate reductase subunit M1: RnrL.
